Pathway: Purine metabolism - Microbacterium sp. J1-1
KEGG pathway micj00230
Organism: Microbacterium sp. J1-1 (Prokaryotes > Bacteria > Actinomycetota > Microbacterium)
Projected from a reference pathway through KEGG orthologs, so not all of it need apply to this organism.
Only part of this genome's gene assignments is listed here.
Class: Metabolism > Nucleotide metabolism

De novo purine biosynthesis, PRPP + glutamine => IMP (module M00048, complete in this genome)
1. 5-Phospho-alpha-D-ribose 1-diphosphate + L-Glutamine => 5-Phosphoribosylamine. 5-Phosphoribosylamine + Diphosphate + L-Glutamate <=> L-Glutamine + 5-Phospho-alpha-D-ribose 1-diphosphate + H2O (R01072, EC 2.4.2.14). Catalysed by amidophosphoribosyltransferase: purF (LRQ07_01980).
2. 5-Phosphoribosylamine => 5'-Phosphoribosylglycinamide. Reaction R04144.
3. 5'-Phosphoribosylglycinamide => 5'-Phosphoribosyl-N-formylglycinamide. Reaction R04325 or R06974.
4. 5'-Phosphoribosyl-N-formylglycinamide => 2-(Formamido)-N1-(5'-phosphoribosyl)acetamidine. ATP + 5'-Phosphoribosyl-N-formylglycinamide + L-Glutamine + H2O <=> ADP + Orthophosphate + 2-(Formamido)-N1-(5'-phosphoribosyl)acetamidine + L-Glutamate (R04463, EC 6.3.5.3). Catalysed by phosphoribosylformylglycinamidine synthase subunit PurS: purS (LRQ07_01780); phosphoribosylformylglycinamidine synthase subunit PurQ / glutaminase: purQ (LRQ07_01775); phosphoribosylformylglycinamidine synthase subunit PurL: purL (LRQ07_00915).
5. 2-(Formamido)-N1-(5'-phosphoribosyl)acetamidine => Aminoimidazole ribotide. ATP + 2-(Formamido)-N1-(5'-phosphoribosyl)acetamidine <=> ADP + Orthophosphate + Aminoimidazole ribotide (R04208, EC 6.3.3.1). Catalysed by phosphoribosylformylglycinamidine cyclo-ligase: purM (LRQ07_01975).
6. Aminoimidazole ribotide => 5-Carboxyamino-1-(5-phospho-D-ribosyl)imidazole. Reaction R07404.
7. 5-Carboxyamino-1-(5-phospho-D-ribosyl)imidazole <=> 1-(5-Phospho-D-ribosyl)-5-amino-4-imidazolecarboxylate. Reaction R07405.
8. 1-(5-Phospho-D-ribosyl)-5-amino-4-imidazolecarboxylate <=> 1-(5'-Phosphoribosyl)-5-amino-4-(N-succinocarboxamide)-imidazole. ATP + 1-(5-Phospho-D-ribosyl)-5-amino-4-imidazolecarboxylate + L-Aspartate <=> ADP + Orthophosphate + 1-(5'-Phosphoribosyl)-5-amino-4-(N-succinocarboxamide)-imidazole (R04591, EC 6.3.2.6). Catalysed by phosphoribosylaminoimidazole-succinocarboxamide synthase: LRQ07_01855.
9. 1-(5'-Phosphoribosyl)-5-amino-4-(N-succinocarboxamide)-imidazole <=> 1-(5'-Phosphoribosyl)-5-amino-4-imidazolecarboxamide. 1-(5'-Phosphoribosyl)-5-amino-4-(N-succinocarboxamide)-imidazole <=> Fumarate + 1-(5'-Phosphoribosyl)-5-amino-4-imidazolecarboxamide (R04559, EC 4.3.2.2). Catalysed by adenylosuccinate lyase: purB (LRQ07_17180).
10. 1-(5'-Phosphoribosyl)-5-amino-4-imidazolecarboxamide => 1-(5'-Phosphoribosyl)-5-formamido-4-imidazolecarboxamide. 10-Formyltetrahydrofolate + 1-(5'-Phosphoribosyl)-5-amino-4-imidazolecarboxamide <=> Tetrahydrofolate + 1-(5'-Phosphoribosyl)-5-formamido-4-imidazolecarboxamide (R04560, EC 2.1.2.3). Catalysed by phosphoribosylaminoimidazolecarboxamide formyltransferase / IMP cyclohydrolase: purH (LRQ07_04845).
11. 1-(5'-Phosphoribosyl)-5-formamido-4-imidazolecarboxamide <=> IMP. IMP + H2O <=> 1-(5'-Phosphoribosyl)-5-formamido-4-imidazolecarboxamide (R01127, EC 3.5.4.10). Catalysed by phosphoribosylaminoimidazolecarboxamide formyltransferase / IMP cyclohydrolase: purH.

Adenine ribonucleotide biosynthesis, IMP => ADP,ATP (module M00049, complete in this genome)
1. IMP => N6-(1,2-Dicarboxyethyl)-AMP. Reaction R01135.
2. N6-(1,2-Dicarboxyethyl)-AMP => AMP. N6-(1,2-Dicarboxyethyl)-AMP <=> Fumarate + AMP (R01083, EC 4.3.2.2). Catalysed by adenylosuccinate lyase: purB.
3. AMP <=> ADP. Reaction R00127 or R00333.
4. ADP <=> ATP. ATP + NDP <=> ADP + Nucleoside triphosphate (R00331, EC 2.7.4.6). Catalysed by nucleoside-diphosphate kinase: ndk (LRQ07_10130).

Deoxyribonucleotide biosynthesis, ADP/GDP/CDP/UDP => dATP/dGTP/dCTP/dUTP (module M00053, partly present)
1. ADP => dADP. dADP + Thioredoxin disulfide + H2O <=> Thioredoxin + ADP (R02017, EC 1.17.4.1). Catalysed by ribonucleoside-diphosphate reductase alpha chain: nrdE (LRQ07_12520).
2. dADP <=> dATP. ATP + dADP <=> ADP + dATP (R01137, EC 2.7.4.6). Catalysed by nucleoside-diphosphate kinase: ndk.
3. New starting compound: GDP => dGDP. dGDP + Thioredoxin disulfide + H2O <=> GDP + Thioredoxin (R02019, EC 1.17.4.1). Catalysed by ribonucleoside-diphosphate reductase alpha chain: nrdE.
4. dGDP <=> dGTP. ATP + dGDP <=> ADP + dGTP (R01857, EC 2.7.4.6). Catalysed by nucleoside-diphosphate kinase: ndk.
5. New starting compound: CDP => dCDP. dCDP + Thioredoxin disulfide + H2O <=> Thioredoxin + CDP (R02024, EC 1.17.4.1). Catalysed by ribonucleoside-diphosphate reductase alpha chain: nrdE.
6. dCDP => dCTP. ATP + dCDP <=> ADP + dCTP (R02326, EC 2.7.4.6). Catalysed by nucleoside-diphosphate kinase: ndk.
7. New starting compound: UDP => dUDP. dUDP + Thioredoxin disulfide + H2O <=> Thioredoxin + UDP (R02018, EC 1.17.4.1). Catalysed by ribonucleoside-diphosphate reductase alpha chain: nrdE.
8. dUDP => dUTP. ATP + dUDP <=> ADP + dUTP (R02331, EC 2.7.4.6). Catalysed by nucleoside-diphosphate kinase: ndk.

Further reactions
  Inosine <=> Hypoxanthine. Inosine + Orthophosphate <=> Hypoxanthine + alpha-D-Ribose 1-phosphate (R01863, EC 2.4.2.1). Catalysed by purine-nucleoside phosphorylase: deoD (LRQ07_01450).
  GDP <=> GTP. ATP + GDP <=> ADP + GTP (R00330, EC 2.7.4.6). Catalysed by nucleoside-diphosphate kinase: ndk.
  Guanosine <=> Guanine. Guanosine + Orthophosphate <=> Guanine + alpha-D-Ribose 1-phosphate (R02147, EC 2.4.2.1). Catalysed by purine-nucleoside phosphorylase: deoD.
  Hypoxanthine => IMP. IMP + Diphosphate <=> Hypoxanthine + 5-Phospho-alpha-D-ribose 1-diphosphate (R01132, EC 2.4.2.8). Catalysed by hypoxanthine phosphoribosyltransferase: hpt (LRQ07_02700).
  Adenine <=> Deoxyadenosine. Deoxyadenosine + Orthophosphate <=> Adenine + 2-Deoxy-D-ribose 1-phosphate (R02557, EC 2.4.2.1). Catalysed by purine-nucleoside phosphorylase: deoD.
  Deoxyinosine <=> Hypoxanthine. Deoxyinosine + Orthophosphate <=> Hypoxanthine + 2-Deoxy-D-ribose 1-phosphate (R02748, EC 2.4.2.1). Catalysed by purine-nucleoside phosphorylase: deoD.
  Adenosine <=> Adenine. Adenosine + Orthophosphate <=> Adenine + alpha-D-Ribose 1-phosphate (R01561, EC 2.4.2.1). Catalysed by purine-nucleoside phosphorylase: deoD.
  Xanthine => Xanthosine 5'-phosphate. Xanthosine 5'-phosphate + Diphosphate <=> Xanthine + 5-Phospho-alpha-D-ribose 1-diphosphate (R02142, EC 2.4.2.8). Catalysed by hypoxanthine phosphoribosyltransferase: hpt.
  Xanthosine <=> Xanthine. Xanthosine + Orthophosphate <=> Xanthine + alpha-D-Ribose 1-phosphate (R02297, EC 2.4.2.1). Catalysed by purine-nucleoside phosphorylase: deoD.
  Guanine => GMP. GMP + Diphosphate <=> Guanine + 5-Phospho-alpha-D-ribose 1-diphosphate (R01229, EC 2.4.2.8). Catalysed by hypoxanthine phosphoribosyltransferase: hpt.
  dGTP => dGMP. dGTP + H2O <=> dGMP + Diphosphate (R01855, EC 3.6.1.-). Catalysed by XTP/dITP diphosphohydrolase: rdgB (LRQ07_11845).
  N6-Succino-2-amino-2'-deoxyadenylate => dZMP. N6-Succino-2-amino-2'-deoxyadenylate <=> dZMP + Fumarate (R12851, EC 4.3.2.2). Catalysed by adenylosuccinate lyase: purB.
  dZDP => dZTP. dZDP + ATP <=> dZTP + ADP (R12853, EC 2.7.4.6). Catalysed by nucleoside-diphosphate kinase: ndk.
  Deoxyguanosine <=> Guanine. Deoxyguanosine + Orthophosphate <=> Guanine + 2-Deoxy-D-ribose 1-phosphate (R01969, EC 2.4.2.1). Catalysed by purine-nucleoside phosphorylase: deoD.
  IDP <=> ITP. ATP + IDP <=> ADP + ITP (R00722, EC 2.7.4.6). Catalysed by nucleoside-diphosphate kinase: ndk.
  ITP => IMP. ITP + H2O <=> IMP + Diphosphate (R00720, EC 3.6.1.66). Catalysed by XTP/dITP diphosphohydrolase: rdgB.
  alpha-D-Ribose 1-phosphate <=> D-Ribose 5-phosphate (R01057, EC 5.4.2.2). Catalysed by phosphoglucomutase: pgm (LRQ07_15135).
  XTP => Xanthosine 5'-phosphate. XTP + H2O <=> Xanthosine 5'-phosphate + Diphosphate (R02720, EC 3.6.1.66). Catalysed by XTP/dITP diphosphohydrolase: rdgB.
  dIDP <=> dITP. ATP + dIDP <=> ADP + dITP (R03530, EC 2.7.4.6). Catalysed by nucleoside-diphosphate kinase: ndk.
  dITP => 2'-Deoxyinosine 5'-phosphate. dITP + H2O <=> 2'-Deoxyinosine 5'-phosphate + Diphosphate (R03531, EC 3.6.1.66). Catalysed by XTP/dITP diphosphohydrolase: rdgB.

Modules complete in this genome
  De novo purine biosynthesis, PRPP + glutamine => IMP (M00048)
  Adenine ribonucleotide biosynthesis, IMP => ADP,ATP (M00049)
